Rubrobacter xylanophilus DSM 9941 SEED model (ModelSEED/ProjectNotebooks): Branched-Chain Amino Acid Biosynthesis
Organism: Rubrobacter xylanophilus DSM 9941
14 reactions and 9 genes.

1. L-Valine:NAD+ oxidoreductase(deaminating) (rxn01045), EC 1.4.1.9
   H2O + NAD + L-Valine ⇌ NADH + NH3 + H+ + 3-Methyl-2-oxobutanoate  (cytosol)
   Genes: peg.2168

2. 3-Carboxy-3-hydroxy-4-methylpentanoate 3-methyl-2-oxobutanoate-lyase (rxn00902), EC 2.3.3.13
   H2O + Acetyl-CoA + 3-Methyl-2-oxobutanoate → CoA + H+ + 2-Isopropylmalate  (cytosol)
   Genes: peg.2737

3. 2-Isopropylmalate hydro-lyase (rxn02789), EC 4.2.1.33
   2-Isopropylmalate ⇌ H2O + 2-Isopropylmaleate  (cytosol)
   Genes: peg.254 and peg.255

4. 3-Isopropylmalate hydro-lyase (rxn02811), EC 4.2.1.33
   3-Isopropylmalate ⇌ H2O + 2-Isopropylmaleate  (cytosol)
   Genes: peg.254 and peg.255

5. 3-Isopropylmalate:NAD+ oxidoreductase (rxn03062), EC 1.1.1.85
   NAD + 3-Isopropylmalate ⇌ NADH + H+ + 2-isopropyl-3-oxosuccinate  (cytosol)
   Genes: peg.2738

6. L-Isoleucine:NAD+ oxidoreductase(deaminating) (rxn01573), EC 1.4.1.9
   H2O + NAD + L-Isoleucine ⇌ NADH + NH3 + H+ + 3MOP  (cytosol)
   Genes: peg.2168

7. (R)-2,3-Dihydroxy-3-methylpentanoate:NADP+ oxidoreductase (rxn03435), EC 1.1.1.86
   NADP + 2,3-Dihydroxy-3-methylvalerate ⇌ NADPH + H+ + (R)-3-Hydroxy-3-methyl-2-oxopentanoate  (cytosol)
   Genes: peg.2735

8. (S)-2-Aceto-2-hydroxybutanoate:NADP+ oxidoreductase (isomerizing) (rxn03436), EC 1.1.1.86
   2-Aceto-2-hydroxybutanoate ⇌ (R)-3-Hydroxy-3-methyl-2-oxopentanoate  (cytosol)
   Genes: peg.2735

9. 2-Acetolactate methylmutase (rxn02187), EC 5.4.99.3
   ALCTT ⇌ 2-Oxo-3-hydroxyisovalerate  (cytosol)
   Genes: peg.2735

10. (R)-2,3-Dihydroxy-3-methylbutanoate:NADP+ oxidoreductase (rxn03068), EC 1.1.1.86
   NADP + 2,3-Dihydroxy-isovalerate ⇌ NADPH + H+ + 2-Oxo-3-hydroxyisovalerate  (cytosol)
   Genes: peg.2735

11. 2,3-Dihydroxy-3-methylbutanoate hydro-lyase (rxn00898), EC 4.2.1.9
   2,3-Dihydroxy-isovalerate → H2O + 3-Methyl-2-oxobutanoate  (cytosol)
   Genes: peg.1216 or peg.761

12. (R)-2,3-Dihydroxy-3-methylpentanoate hydro-lyase (rxn03437), EC 4.2.1.9
   2,3-Dihydroxy-3-methylvalerate → H2O + 3MOP  (cytosol)
   Genes: peg.1216 or peg.761

13. 2-Acetolactate pyruvate-lyase (carboxylating) (rxn02185), EC 2.2.1.6
   TPP + ALCTT ⇌ Pyruvate + 2-Hydroxyethyl-ThPP  (cytosol)
   Genes: peg.2733

14. (S)-2-Aceto-2-hydroxybutanoate pyruvate-lyase (carboxylating) (rxn03194), EC 2.2.1.6
   2-Oxobutyrate + 2-Hydroxyethyl-ThPP ⇌ TPP + 2-Aceto-2-hydroxybutanoate  (cytosol)
   Genes: peg.2733